One subsystem of Lactobacillus brevis strain SF15B (Tjmoutinho/Lactobacillus), a genome-scale metabolic model of Levilactobacillus brevis: 18 reactions and 4 genes.
The model file names no subsystems; reactions are grouped by the subsystem or pathway that their identifiers have in BiGG, VMH, KEGG or MetaCyc, so a group may be only a fragment of its pathway.

1. Dodecanoyl-[acyl-carrier protein]:malonyl-CoA C-acyltransferase(decarboxylating, oxoacyl- and enoyl-reducing), EC 1.3.1.9, 2.3.1.86
   NADH + 2 H+ + (2E)-Dodecenoyl-[acp] → NAD + Dodecanoyl-ACP  (cytosol)
   Genes: 1580_._168_._peg_._2493

2. dodecanoyl-[acyl-carrier-protein]:malonyl-[acyl-carrier-protein] C-acyltransferase (decarboxylating), EC 2.3.1.179, 2.3.1.180, 2.3.1.41
   Dodecanoyl-ACP + Malonyl-acyl-carrierprotein- → CO2 + 3-oxotetradecanoyl-acp + ACP  (cytosol)
   Genes: 1580_._168_._peg_._2483 and 1580_._168_._peg_._2487

3. [Acyl-carrier-protein] acetyltransferase
   CoA + H+ + hexadecanoyl-acp ⇌ Palmitoyl-CoA + ACP  (cytosol)
   Genes: 1580_._168_._peg_._2485

4. Malonyl-CoA:[acyl-carrier-protein] S-malonyltransferase, EC 2.3.1.39, 2.3.1.85, 2.3.1.86
   H+ + Malonyl-CoA + ACP ⇌ CoA + Malonyl-acyl-carrierprotein-  (cytosol)
   Genes: 1580_._168_._peg_._2485

5. butyryl-[acyl-carrier protein]:malonyl-[acyl-carrier-protein] C-acyltransferase (decarboxylating), EC 2.3.1.179, 2.3.1.180, 2.3.1.41
   Butyryl-ACP + Malonyl-acyl-carrierprotein- → CO2 + 3-Oxohexanoyl-[acp] + ACP  (cytosol)
   Genes: 1580_._168_._peg_._2483 and 1580_._168_._peg_._2487

6. acetyl-CoA:[acyl-carrier-protein] S-acetyltransferase, EC 2.3.1.179, 2.3.1.180, 2.3.1.38
   Acetyl-CoA + ACP ⇌ CoA + Acetyl-ACP  (cytosol)
   Genes: 1580_._168_._peg_._2483 and 1580_._168_._peg_._2487

7. Acyl-[acyl-carrier-protein]:malonyl-[acyl-carrier-protein] C-acyltransferase (decarboxylating), EC 2.3.1.179, 2.3.1.180, 2.3.1.41
   Malonyl-acyl-carrierprotein- + Acetyl-ACP → CO2 + Acetoacetyl-ACP + ACP  (cytosol)
   Genes: 1580_._168_._peg_._2483 and 1580_._168_._peg_._2487

8. hexanoyl-[acyl-carrier protein]:malonyl-[acyl-carrier-protein] C-acyltransferase (decarboxylating), EC 2.3.1.179, 2.3.1.180, 2.3.1.41
   H+ + Hexanoyl-ACP + Malonyl-acyl-carrierprotein- → CO2 + 3-oxooctanoyl-acp + ACP  (cytosol)
   Genes: 1580_._168_._peg_._2483 and 1580_._168_._peg_._2487

9. Decanoyl-[acyl-carrier protein]:malonyl-[acyl-carrier-protein] C-acyltransferase (decarboxylating), EC 2.3.1.179, 2.3.1.180, 2.3.1.41
   Decanoyl-ACP + Malonyl-acyl-carrierprotein- → CO2 + 3-oxododecanoyl-acp + ACP  (cytosol)
   Genes: 1580_._168_._peg_._2483 and 1580_._168_._peg_._2487

10. Tetradecanoyl-[acyl-carrier protein]:malonyl-[acyl-carrier-protein] C-acyltransferase (decarboxylating), EC 2.3.1.179, 2.3.1.180, 2.3.1.41
   Myristoyl-ACP + Malonyl-acyl-carrierprotein- → CO2 + 3-oxohexadecanoyl-acp + ACP  (cytosol)
   Genes: 1580_._168_._peg_._2483 and 1580_._168_._peg_._2487

11. Octanoyl-[acyl-carrier protein]:malonyl-[acyl-carrier-protein] C-acyltransferase (decarboxylating), EC 2.3.1.179, 2.3.1.180, 2.3.1.41
   Octanoyl-ACP + Malonyl-acyl-carrierprotein- → CO2 + 3-oxodecanoyl-acp + ACP  (cytosol)
   Genes: 1580_._168_._peg_._2483 and 1580_._168_._peg_._2487

12. Decanoyl-[acyl-carrier protein]:malonyl-CoA C-acyltransferase(decarboxylating, oxoacyl- and enoyl-reducing), EC 1.3.1.9, 2.3.1.86
   NADH + 2 H+ + (2E)-Decenoyl-[acp] → NAD + Decanoyl-ACP  (cytosol)
   Genes: 1580_._168_._peg_._2493

13. Butyryl-[acyl-carrier protein]:malonyl-CoA C-acyltransferase(decarboxylating, oxoacyl- and enoyl-reducing), EC 1.3.1.9, 2.3.1.86
   NADH + 2 H+ + But-2-enoyl-[acyl-carrier protein] → NAD + Butyryl-ACP  (cytosol)
   Genes: 1580_._168_._peg_._2493

14. rxn07579, EC 1.3.1.-, 1.3.1.9
   NADH + H+ + (2E)-Octadecenoyl-[acp] ⇌ NAD + Stearoyl-[acyl-carrier protein]  (cytosol)
   Genes: 1580_._168_._peg_._2493

15. Octanoyl-[acyl-carrier protein]:malonyl-CoA C-acyltransferase(decarboxylating, oxoacyl- and enoyl-reducing), EC 1.3.1.9, 2.3.1.86
   NADH + H+ + (2E)-Octenoyl-[acp] → NAD + Octanoyl-ACP  (cytosol)
   Genes: 1580_._168_._peg_._2493

16. Hexadecanoyl-[acyl-carrier protein]:malonyl-CoA C-acyltransferase(decarboxylating, oxoacyl- and enoyl-reducing), EC 1.3.1.9, 2.3.1.86
   NADH + H+ + (2E)-Hexadecenoyl-[acp] → NAD + hexadecanoyl-acp  (cytosol)
   Genes: 1580_._168_._peg_._2493

17. Tetradecanoyl-[acyl-carrier protein]:malonyl-CoA C-acyltransferase(decarboxylating, oxoacyl- and enoyl-reducing), EC 1.3.1.9, 2.3.1.86
   NADH + 2 H+ + (2E)-Tetradecenoyl-[acp] → NAD + Myristoyl-ACP  (cytosol)
   Genes: 1580_._168_._peg_._2493

18. Hexanoyl-[acyl-carrier protein]:malonyl-CoA C-acyltransferase(decarboxylating, oxoacyl- and enoyl-reducing), EC 1.3.1.9, 2.3.1.86
   NADH + H+ + (2E)-Hexenoyl-[acp] → NAD + Hexanoyl-ACP  (cytosol)
   Genes: 1580_._168_._peg_._2493

Genes: 1580_._168_._peg_._2483, 1580_._168_._peg_._2487, 1580_._168_._peg_._2493, 1580_._168_._peg_._2485

Subsystem: Fatty acid biosynthesis